Degradation of aromatic compounds - Hymenobacter busanensis
KEGG pathway hbn01220
Organism: Hymenobacter busanensis (Prokaryotes > Bacteria > Bacteroidota > Hymenobacter)
The steps and any description are KEGG's general ones. This genome's genes are matched to them by orthology.
Only part of this genome's gene assignments is listed here.
Class: Pathway map

Reactions:
  2-Hydroxymuconate semialdehyde => 2-Hydroxymuconate. 2-Hydroxymuconate semialdehyde + NAD+ + H2O <=> 2-Hydroxymuconate + NADH + H+ (R02762, EC 1.2.1.85). Catalysed by aminomuconate-semialdehyde/2-hydroxymuconate-6-semialdehyde dehydrogenase: GUY19_14855.
  2-Hydroxy-5-methyl-cis,cis-muconic semialdehyde => 2-Hydroxy-5-methyl-cis,cis-muconate. 2-Hydroxy-5-methyl-cis,cis-muconic semialdehyde + NAD+ + H2O <=> 2-Hydroxy-5-methyl-cis,cis-muconate + NADH + H+ (R05353, EC 1.2.1.85). Catalysed by aminomuconate-semialdehyde/2-hydroxymuconate-6-semialdehyde dehydrogenase: GUY19_14855.
